2-carboxy-1,4-naphthoquinol biosynthesis in an organism or community that the file does not name
Subsystem of output_pathwaytools_LF82 (PaulineGHG/aucomana), a genome-scale metabolic model of an organism or community that the file does not name. It holds 4 reactions and 5 genes.

- chorismate <=> isochorismate in the cytosol. Isochorismate synthase entC, encoded by (LF82_1315) or (LF82_0565).
- (1R,6R)-6-hydroxy-2-succinylcyclohexa-2,4-diene-1-carboxylate => 2-succinylbenzoate + H2O in the cytosol. O-succinylbenzoate synthase, encoded by LF82_1312.
- 2-succinylbenzoate + CoA + ATP => 4-(2'-carboxyphenyl)-4-oxobutyryl-CoA + AMP + diphosphate in the cytosol. 2-succinylbenzoate--CoA ligase, encoded by LF82_1314.
- H+ + 4-(2'-carboxyphenyl)-4-oxobutyryl-CoA => 1,4-dihydroxy-2-naphthoyl-CoA + H2O in the cytosol. Naphthoate synthase, encoded by LF82_1311.